# Cardiolipin Biosynthesis CL(i-14:0/15:0/19:0/i-22:0) (SMP0233056)

Organism: Homo sapiens
Category: Metabolite Pathway / Metabolic

## Summary
Cardiolipin (CL) is an important component of the inner mitochondrial membrane where it constitutes about 20% of the total lipid composition. It is essential for the optimal function of numerous enzymes that are involved in mitochondrial energy metabolism (Wikipedia). Cardiolipin biosynthesis occurs mainly in the mitochondria, but there also exists an alternative synthesis route for CDP-diacylglycerol that takes place in the endoplasmic reticulum. This second route may supplement this pathway. All membrane-localized enzymes are coloured dark green in the image. First, dihydroxyacetone phosphate (or glycerone phosphate) from glycolysis is used by the cytosolic enzyme glycerol-3-phosphate dehydrogenase [NAD(+)] to synthesize sn-glycerol 3-phosphate. Second, the mitochondrial outer membrane enzyme glycerol-3-phosphate acyltransferase esterifies an acyl-group to the sn-1 position of sn-glycerol 3-phosphate to form 1-acyl-sn-glycerol 3-phosphate (lysophosphatidic acid or LPA). Third, the enzyme 1-acyl-sn-glycerol-3-phosphate acyltransferase converts LPA into phosphatidic acid (PA or 1,2-diacyl-sn-glycerol 3-phosphate) by esterifying an acyl-group to the sn-2 position of the glycerol backbone. PA is then transferred to the inner mitochondrial membrane to continue cardiolipin synthesis. Fourth, magnesium-dependent phosphatidate cytidylyltransferase catalyzes the conversion of PA into CDP-diacylglycerol. Fifth, CDP-diacylglycerol--glycerol-3-phosphate 3-phosphatidyltransferase synthesizes phosphatidylglycerophosphate (PGP). Sixth, phosphatidylglycerophosphatase and protein-tyrosine phosphatase dephosphorylates PGP to form phosphatidylglycerol (PG). Last, cardiolipin synthase catalyzes the synthesis of cardiolipin by transferring a phosphatidyl group from a second CDP-diacylglycerol to PG. It requires a divalent metal cation cofactor.

## Reactions among these elements
1. Dihydroxyacetone phosphate + NADH => Glycerol 3-phosphate + NAD; catalysed by Glycerol-3-phosphate dehydrogenase [NAD(+)], cytoplasmic (GPD1)
2. Isotetradecanoyl-CoA + Glycerol 3-phosphate => Coenzyme A + LysoPA(i-14:0/0:0); catalysed by Glycerol-3-phosphate acyltransferase (GPAM)

## Proteins
Glycerol-3-phosphate dehydrogenase [NAD(+)], cytoplasmic (GPD1, P21695); 1-Acyl-sn-glycerol-3-phosphate acyltransferase epsilon (AGPAT5, Q9NUQ2); Phosphatidate cytidylyltransferase 2 (CDS2, O95674); CDP-diacylglycerol--glycerol-3-phosphate 3-phosphatidyltransferase, mitochondrial (PGS1, Q32NB8); Phosphatidylglycerophosphatase and protein-tyrosine phosphatase 1 (PTPMT1, Q8WUK0); Cardiolipin synthase (CRLS1, Q9UJA2); Glycerol-3-phosphate acyltransferase

## Genes in the diagram
GPAM

## Metabolites
Coenzyme A; Cytidine monophosphate; Cytidine triphosphate; Dihydroxyacetone phosphate; Glycerol 3-phosphate; Hydrogen Ion; Isotetradecanoyl-CoA; LysoPA(i-14:0/0:0); NAD; NADH; Pentadecanoyl-CoA; PG(16:0/16:0); Phosphate; Pyrophosphate; Water

## References
PMID 16678169, PMID 21173190, PMID 22409430, PMID 18238778, PMID 16460752, PMID 24549054, PMID 7772607, PMID 14702039, PMID 17974005